Glyoxylate and dicarboxylate metabolism in an organism or community that the file does not name
Subsystem of Saccharomyces (27410/group-assignment-2021-Group-69420-lycopene-production-in-S.cerevisiae), a genome-scale metabolic model of an organism or community that the file does not name. It holds 3 reactions and 1 gene.
The model file names no subsystems; reactions are grouped by the subsystem or pathway that their identifiers have in BiGG, VMH, KEGG or MetaCyc, so a group may be only a fragment of its pathway.

reaction | equation | compartment | EC | gene rule | PMID
Glycolate oxidase | Glycolate + O2 -> Glyoxylate + Hydrogen peroxide | cytosol | 1.1.3.15 | - | -
Glyoxylate oxidase | Glyoxylate + H2O + NAD+ -> 2 H+ + NADH + Oxalate | cytosol | - | NP_011904.1 | -
Serine-glyoxilate aminotransferase | Glyoxylate + L-Serine <-> Glycine + Hydroxypyruvate | cytosol | 2.6.1.45 | - | -